One subsystem of Path2Models BMID000000140450, a genome-scale metabolic model of Mycobacterium tuberculosis (strain KZN 1435 / MDR): 4 reactions and 5 genes.
The model assigns no subsystems; reactions are grouped by the KEGG pathway of their KEGG reaction, so a group may be only a fragment of its pathway. Arrows are two-way because the pipeline did not curate directions.

1. L-Phenylalanine:2-oxoglutarate aminotransferase, EC 2.6.1.1, 2.6.1.24, 2.6.1.42, 2.6.1.5, 2.6.1.57, 2.6.1.58, 2.6.1.60, 2.6.1.7, 2.6.1.9
   2-oxoglutarate + L-phenylalanine <=> keto-phenylpyruvate + L-glutamate  (intracellular)
   Genes: TBMG_01749 or TBMG_02394 or TBMG_03819 or MetaCyc_GH8E_3732_MONOMER
   KEGG R00694

2. L-phenylalanine:pyruvate aminotransferase, EC 2.6.1.58
   pyruvate + L-phenylalanine <=> keto-phenylpyruvate + L-alanine zwitterion  (intracellular)
   Genes: TBMG_01749 or TBMG_02394 or TBMG_03819
   KEGG R00692

3. L-Lysine:NAD+ 6-oxidoreductase (deaminating), EC 1.4.1.18
   H2O + L-lysinium(1+) + NAD(+) <=> H(+) + NADH(2-) + NH4(+) + allysine zwitterion  (intracellular)
   Genes: TBMG_03338
   KEGG R00446

4. (S)-2-Amino-6-oxohexanoate hydro-lyase (spontaneous), EC 1.4.1.18
   H(+) + H2O + L-1-piperideine-6-carboxylate <=> allysine zwitterion  (intracellular)
   KEGG R02317

Subsystem: Tropane, piperidine and pyridine alkaloid biosynthesis